One subsystem of Burkholderia.gladioli_17_model (LanCong07/maize), a genome-scale metabolic model of Burkholderia gladioli: 3 reactions.
The model file names no subsystems; reactions are grouped by the subsystem or pathway that their identifiers have in BiGG, VMH, KEGG or MetaCyc, so a group may be only a fragment of its pathway.

reaction | equation | compartment | EC | gene rule | PMID
ATPL arginine N phosphotransferase | L-Arginine + ATP <=> ADP + L Arginine phosphate + H+ | cytosol | 2.7.3.3 | - | -
Arginase | L-Arginine + H2O => L Ornithine + Urea | cytosol | 3.5.3.1 | - | -
Ornithine transaminase | 2-Oxoglutarate + L Ornithine => L-Glutamate 5-semialdehyde + L-Glutamate | cytosol | 2.6.1.13 | - | -

Subsystem: Amino acids and related molecules